One subsystem of Desulfovibrio sp. 3_1_syn3 (cgj-tang/MAMBO_MCMC_run), a genome-scale metabolic model of Desulfovibrio sp.: 131 reactions and 18 genes.
The model file names no subsystems; reactions are grouped by the subsystem or pathway that their identifiers have in BiGG, VMH, KEGG or MetaCyc, so a group may be only a fragment of its pathway.

reaction | equation | compartment | EC | gene rule | PMID
14-methyl-hexa-decanoyl-ACP[acyl-carrier-protein] transferase | 14-methyl-hexa-decanoyl-ACP + Coenzyme A <=> acyl carrier protein + fa12coa,Anteiso-C17:0 CoA Anteisoheptadecanoyl-CoA | cytosol | 2.3.1.180 | 0000000.0.peg.1572 [g3] or 0000000.0.peg.1584 [g4] or 0000000.0.peg.2286 [g5] | -
2-methylbutanoyl-CoA[acyl-carrier-protein] transferase | 2-methylbutanoyl-CoA(4-) + acyl carrier protein <=> 2-methylbutanoyl-ACP,2-methylbutyryl-ACP + Coenzyme A | cytosol | 2.3.1.180 | 0000000.0.peg.1572 [g3] or 0000000.0.peg.1584 [g4] or 0000000.0.peg.2286 [g5] | -
12-methyl-tetra-decanoyl-ACP[acyl-carrier-protein] transferase | 12-methyl-tetra-decanoyl-ACP + Coenzyme A <=> acyl carrier protein + fa4coa,Anteiso-C15:0 CoA Anteisopentadecanoyl-CoA | cytosol | 2.3.1.180 | 0000000.0.peg.1572 [g3] or 0000000.0.peg.1584 [g4] or 0000000.0.peg.2286 [g5] | -
2-methylpropionyl-CoA[acyl-carrier-protein] transferase | acyl carrier protein + isobutyryl-CoA(4-) <=> 2-methylpropionyl-ACP,isobutyryl-ACP + Coenzyme A | cytosol | 2.3.1.180 | 0000000.0.peg.1572 [g3] or 0000000.0.peg.1584 [g4] or 0000000.0.peg.2286 [g5] | -
14-methyl-pentadecanoyl-ACP[acyl-carrier-protein] transferase | 14-methyl-pentadecanoyl-ACP + Coenzyme A <=> acyl carrier protein + fa6coa,Iso-C16:0 CoA Isohexadecanoyl-CoA | cytosol | 2.3.1.180 | 0000000.0.peg.1572 [g3] or 0000000.0.peg.1584 [g4] or 0000000.0.peg.2286 [g5] | -
15-methyl-hexa-decanoyl-ACP[acyl-carrier-protein] transferase | 15-methyl-hexa-decanoyl-ACP + Coenzyme A <=> acyl carrier protein + fa11coa, Iso-C17:0 CoA Isoheptadecanoyl-CoA | cytosol | 2.3.1.180 | 0000000.0.peg.1572 [g3] or 0000000.0.peg.1584 [g4] or 0000000.0.peg.2286 [g5] | -
13-methyl-tetra-decanoyl-ACP[acyl-carrier-protein] transferase | 13-methyl-tetra-decanoyl-ACP + Coenzyme A <=> acyl carrier protein + fa3coa,Iso-C15:0 CoA Isopentadecanoyl-CoA | cytosol | 2.3.1.180 | 0000000.0.peg.1572 [g3] or 0000000.0.peg.1584 [g4] or 0000000.0.peg.2286 [g5] | -
12-methyl-tridecanoyl-ACP[acyl-carrier-protein] transferase | 12-methyl-tridecanoyl-ACP + Coenzyme A <=> acyl carrier protein + fa1coa,Iso-C14:0 CoA Isotetradecanoyl-CoA | cytosol | 2.3.1.180 | 0000000.0.peg.1572 [g3] or 0000000.0.peg.1584 [g4] or 0000000.0.peg.2286 [g5] | -
3-methylbutanoyl-CoA[acyl-carrier-protein] transferase | acyl carrier protein + Isovaleryl-CoA <=> 3-methylbutanoyl-ACP,isovaleryl-ACP + Coenzyme A | cytosol | 2.3.1.180 | 0000000.0.peg.1572 [g3] or 0000000.0.peg.1584 [g4] or 0000000.0.peg.2286 [g5] | -
hexadecanoyl-ACP[acyl-carrier-protein] transferase | Coenzyme A + Palmitoyl-ACP (n-C16:0ACP) <=> acyl carrier protein + Palmitoyl-CoA (n-C16:0CoA) | cytosol | 2.3.1.180 | 0000000.0.peg.1572 [g3] or 0000000.0.peg.1584 [g4] or 0000000.0.peg.2286 [g5] | -
stearyl-ACP[acyl-carrier-protein] transferase | Coenzyme A + Octadecanoyl-ACP (n-C18:0ACP) <=> acyl carrier protein + Stearoyl-CoA (n-C18:0CoA) | cytosol | 2.3.1.180 | 0000000.0.peg.1572 [g3] or 0000000.0.peg.1584 [g4] or 0000000.0.peg.2286 [g5] | -
tetradecanoyl-ACP[acyl-carrier-protein] transferase | Coenzyme A + Myristoyl-ACP (n-C14:0ACP) <=> acyl carrier protein + Tetradecanoyl-CoA (n-C14:0CoA) | cytosol | 2.3.1.180 | 0000000.0.peg.1572 [g3] or 0000000.0.peg.1584 [g4] or 0000000.0.peg.2286 [g5] | -
myristoyl-1-acylglycerol-3-phosphate O-acyltransferase | 1-tetradecanoyl-sn-glycerol 3-phosphate + Tetradecanoyl-CoA (n-C14:0CoA) => Coenzyme A + 1,2-ditetradecanoyl-sn-glycerol 3-phosphate | cytosol | 2.3.1.51 | 0000000.0.peg.1904 [g36] or 0000000.0.peg.2054 [g37] | -
CDP-diacylglycerol synthetase (n-C14:0) | CTP + proton + 1,2-ditetradecanoyl-sn-glycerol 3-phosphate => CDP-1,2-ditetradecanoylglycerol + Diphosphate | cytosol | 2.7.7.41 | 0000000.0.peg.186 [g188] or 0000000.0.peg.2055 [g189] | -
Phosphatidylglycerol synthase (n-C14:0) | CDP-1,2-ditetradecanoylglycerol + Glycerol 3-phosphate => CMP + proton + Phosphatidylglycerophosphate (ditetradecanoyl, n-C14:0) | cytosol | 2.7.8.5 | 0000000.0.peg.1930 [g475] or 0000000.0.peg.2052 [g476] | -
phosphatidylglycerol phosphate phosphatase (n-C14:0) | Water + Phosphatidylglycerophosphate (ditetradecanoyl, n-C14:0) => Phosphatidylglycerol (ditetradecanoyl, n-C14:0) + hydrogenphosphate | cytosol | 3.1.3.27 | 0000000.0.peg.1163 [g474] | -
myristoyl-cardiolipin synthase | 2 Phosphatidylglycerol (ditetradecanoyl, n-C14:0) <=> cardiolipin (tetratetradecanoyl, n-C14:0) + Glycerol | cytosol | 2.7.8.- | 0000000.0.peg.616 [g158] | -
palmitoyl-cardiolipin synthase | 2 Phosphatidylglycerol (dihexadecanoyl, n-C16:0) <=> cardiolipin (tetrahexadecanoyl, n-C16:0) + Glycerol | cytosol | 2.7.8.- | 0000000.0.peg.616 [g158] | -
stearoyl-cardiolipin synthase | 2 Phosphatidylglycerol (dioctadecanoyl, n-C18:0) <=> cardiolipin (tetraoctadecanoyl, n-C18:0) + Glycerol | cytosol | 2.7.8.- | 0000000.0.peg.616 [g158] | -
anteisopentadecanoyl-cardiolipin synthase | 2 Phosphatidylglycerol (12-methyl-tetradecanoyl, anteiso-C15) <=> cardiolipin (12-methyl-tetradecanoyl, anteiso-C15) + Glycerol | cytosol | 2.7.8.- | 0000000.0.peg.616 [g158] | -
anteisoheptadecanoyl-cardiolipin synthase | 2 Phosphatidylglycerol (14-methyl-hexadecanoyl, anteiso-C17) <=> cardiolipin (14-methyl-hexadecanoyl, anteiso-C17) + Glycerol | cytosol | 2.7.8.- | 0000000.0.peg.616 [g158] | -
isotetradecanoyl-cardiolipin synthase | 2 Phosphatidylglycerol (12-methyltridecanoyl, iso-C14) <=> cardiolipin (12-methyl-tridecanoyl, iso-C14) + Glycerol | cytosol | 2.7.8.- | 0000000.0.peg.616 [g158] | -
isopentadecanoyl-cardiolipin synthase | 2 Phosphatidylglycerol (13-methyltetradecanoyl, iso-C15) <=> cardiolipin (13-methyl-tetradecanoyl, iso-C15) + Glycerol | cytosol | 2.7.8.- | 0000000.0.peg.616 [g158] | -
isohexadecanoyl-cardiolipin synthase | 2 Phosphatidylglycerol (14-methylpentadecanoyl, iso-C16) <=> cardiolipin (14-methyl-pentadecanoyl, iso-C16) + Glycerol | cytosol | 2.7.8.- | 0000000.0.peg.616 [g158] | -
isoheptadecanoyl-cardiolipin synthase | 2 Phosphatidylglycerol (15-methyl-hexadecanoyl, iso-C17) <=> cardiolipin (15-methyl-hexadecanoyl, iso-C17) + Glycerol | cytosol | 2.7.8.- | 0000000.0.peg.616 [g158] | -
Phosphatidylserine syntase (n-C14:0) | CDP-1,2-ditetradecanoylglycerol + L-serine => CMP + proton + phosphatidylserine (ditetradecanoyl, n-C14:0) | cytosol | 2.7.8.8 | 0000000.0.peg.1172 [g515] | -
Phosphatidylserine decarboxylase (n-C14:0) | proton + phosphatidylserine (ditetradecanoyl, n-C14:0) => carbon dioxide + phosphatidylethanolamine (ditetradecanoyl, n-C14:0) | cytosol | 4.1.1.65 | 0000000.0.peg.1171 [g511] | -
stearoyl-1-acylglycerol-3-phosphate O-acyltransferase | 1-octadecanoyl-sn-glycerol 3-phosphate + Stearoyl-CoA (n-C18:0CoA) => Coenzyme A + 1,2-dioctadecanoyl-sn-glycerol 3-phosphate | cytosol | 2.3.1.51 | 0000000.0.peg.1904 [g36] or 0000000.0.peg.2054 [g37] | -
CDP-diacylglycerol synthetase (n-C18:0) | CTP + proton + 1,2-dioctadecanoyl-sn-glycerol 3-phosphate => CDP-1,2-dioctadecanoylglycerol + Diphosphate | cytosol | 2.7.7.41 | 0000000.0.peg.186 [g188] or 0000000.0.peg.2055 [g189] | -
Phosphatidylglycerol synthase (n-C18:0) | CDP-1,2-dioctadecanoylglycerol + Glycerol 3-phosphate => CMP + proton + Phosphatidylglycerophosphate (dioctadecanoyl, n-C18:0) | cytosol | 2.7.8.5 | 0000000.0.peg.1930 [g475] or 0000000.0.peg.2052 [g476] | -
phosphatidylglycerol phosphate phosphatase (n-C18:0) | Water + Phosphatidylglycerophosphate (dioctadecanoyl, n-C18:0) => Phosphatidylglycerol (dioctadecanoyl, n-C18:0) + hydrogenphosphate | cytosol | 3.1.3.27 | 0000000.0.peg.1163 [g474] | -
Phosphatidylserine syntase (n-C18:0) | CDP-1,2-dioctadecanoylglycerol + L-serine => CMP + proton + phosphatidylserine (dioctadecanoyl, n-C18:0) | cytosol | 2.7.8.8 | 0000000.0.peg.1172 [g515] | -
Phosphatidylserine decarboxylase (n-C18:0) | proton + phosphatidylserine (dioctadecanoyl, n-C18:0) => carbon dioxide + phosphatidylethanolamine (dioctadecanoyl, n-C18:0) | cytosol | 4.1.1.65 | 0000000.0.peg.1171 [g511] | -
palmitoyl-1-acylglycerol-3-phosphate O-acyltransferase | 1-hexadecanoyl-sn-glycerol 3-phosphate + Palmitoyl-CoA (n-C16:0CoA) => Coenzyme A + 1,2-dihexadecanoyl-sn-glycerol 3-phosphate | cytosol | 2.3.1.51 | 0000000.0.peg.1904 [g36] or 0000000.0.peg.2054 [g37] | -
CDP-diacylglycerol synthetase (n-C16:0) | CTP + proton + 1,2-dihexadecanoyl-sn-glycerol 3-phosphate => CDP-1,2-dihexadecanoylglycerol + Diphosphate | cytosol | 2.7.7.41 | 0000000.0.peg.186 [g188] or 0000000.0.peg.2055 [g189] | -
Phosphatidylglycerol synthase (n-C16:0) | CDP-1,2-dihexadecanoylglycerol + Glycerol 3-phosphate => CMP + proton + Phosphatidylglycerophosphate (dihexadecanoyl, n-C16:0) | cytosol | 2.7.8.5 | 0000000.0.peg.1930 [g475] or 0000000.0.peg.2052 [g476] | -
phosphatidylglycerol phosphate phosphatase (n-C16:0) | Water + Phosphatidylglycerophosphate (dihexadecanoyl, n-C16:0) => Phosphatidylglycerol (dihexadecanoyl, n-C16:0) + hydrogenphosphate | cytosol | 3.1.3.27 | 0000000.0.peg.1163 [g474] | -
Phosphatidylserine syntase (n-C16:0) | CDP-1,2-dihexadecanoylglycerol + L-serine => CMP + proton + phosphatidylserine (dihexadecanoyl, n-C16:0) | cytosol | 2.7.8.8 | 0000000.0.peg.1172 [g515] | -
Phosphatidylserine decarboxylase (n-C16:0) | proton + phosphatidylserine (dihexadecanoyl, n-C16:0) => carbon dioxide + phosphatidylethanolamine (dihexadecanoyl, n-C16:0) | cytosol | 4.1.1.65 | 0000000.0.peg.1171 [g511] | -
isotetradecanoyl-1-acylglycerol-3-phosphate O-acyltransferase | 1-isotetradecanoyl-sn-glycerol 3-phosphate (12-methyl-tridecanoyl, iso-C14) + fa1coa,Iso-C14:0 CoA Isotetradecanoyl-CoA => Coenzyme A + proton + 1,2-diisotetradecanoyl-sn-glycerol 3-phosphate (12-methyl-tridecanoyl, iso-C14) | cytosol | 2.3.1.51 | 0000000.0.peg.1904 [g36] or 0000000.0.peg.2054 [g37] | -
isotetradecanoyl-phosphatidate cytidylyltransferase | CTP + proton + 1,2-diisotetradecanoyl-sn-glycerol 3-phosphate (12-methyl-tridecanoyl, iso-C14) => CDP-1,2-diisotetradecanoylglycerol (12-methyl-tridecanoyl, iso-C14) + Diphosphate | cytosol | 2.7.7.41 | 0000000.0.peg.186 [g188] or 0000000.0.peg.2055 [g189] | -
isotetradecanoyl-CDPdiacylglycerolsn-glycerol-3-phosphate 3-phosphatidyltransferase | CDP-1,2-diisotetradecanoylglycerol (12-methyl-tridecanoyl, iso-C14) + Glycerol 3-phosphate => CMP + proton + Phosphatidylglycerophosphate (12-methyltridecanoyl, iso-C14) | cytosol | 2.7.8.5 | 0000000.0.peg.1930 [g475] or 0000000.0.peg.2052 [g476] | -
isotetradecanoyl-Phosphatidylglycerophosphate phosphohydrolase | Water + Phosphatidylglycerophosphate (12-methyltridecanoyl, iso-C14) => Phosphatidylglycerol (12-methyltridecanoyl, iso-C14) + hydrogenphosphate | cytosol | 3.1.3.27 | 0000000.0.peg.1163 [g474] | -
isotetradecanoyl-CDPdiacylglycerol-serine O-phosphatidyltransferase | CDP-1,2-diisotetradecanoylglycerol (12-methyl-tridecanoyl, iso-C14) + L-serine => CMP + proton + Phosphatidylserine (12-methyl-tridecanoyl, iso-C14) | cytosol | 2.7.8.8 | 0000000.0.peg.1172 [g515] | -
isotetradecanoyl-phosphatidylserine decarboxylase | proton + Phosphatidylserine (12-methyl-tridecanoyl, iso-C14) => carbon dioxide + Phosphatidylethanolamine (12-methyl-tridecanoyl, iso-C14) | cytosol | 4.1.1.65 | 0000000.0.peg.1171 [g511] | -
isotetradecanoyl-glycerol-3-phosphate O-acyltransferase | Glycerol 3-phosphate + proton + fa1coa,Iso-C14:0 CoA Isotetradecanoyl-CoA => 1-isotetradecanoyl-sn-glycerol 3-phosphate (12-methyl-tridecanoyl, iso-C14) + Coenzyme A | cytosol | 2.3.1.15 | 0000000.0.peg.1739 [g262] and 0000000.0.peg.789 [g263] | -
isopentadecanoyl-1-acylglycerol-3-phosphate O-acyltransferase | 1-isopentadecanoyl-sn-glycerol 3-phosphate (13-methyl-tetradecanoyl, iso-C15) + fa3coa,Iso-C15:0 CoA Isopentadecanoyl-CoA => Coenzyme A + proton + 1,2-diisopentadecanoyl-sn-glycerol 3-phosphate (13-methyl-tetradecanoyl, iso-C15) | cytosol | 2.3.1.51 | 0000000.0.peg.1904 [g36] or 0000000.0.peg.2054 [g37] | -
isopentadecanoyl-phosphatidate cytidylyltransferase | CTP + proton + 1,2-diisopentadecanoyl-sn-glycerol 3-phosphate (13-methyl-tetradecanoyl, iso-C15) => CDP-1,2-diisopentadecanoylglycerol (13-methyl-tetradecanoyl, iso-C15) + Diphosphate | cytosol | 2.7.7.41 | 0000000.0.peg.186 [g188] or 0000000.0.peg.2055 [g189] | -
isopentadecanoyl-CDPdiacylglycerolsn-glycerol-3-phosphate 3-phosphatidyltransferase | CDP-1,2-diisopentadecanoylglycerol (13-methyl-tetradecanoyl, iso-C15) + Glycerol 3-phosphate => CMP + proton + Phosphatidylglycerophosphate (13-methyltetradecanoyl, iso-C15) | cytosol | 2.7.8.5 | 0000000.0.peg.1930 [g475] or 0000000.0.peg.2052 [g476] | -
isopentadecanoyl-Phosphatidylglycerophosphate phosphohydrolase | Water + Phosphatidylglycerophosphate (13-methyltetradecanoyl, iso-C15) => Phosphatidylglycerol (13-methyltetradecanoyl, iso-C15) + hydrogenphosphate | cytosol | 3.1.3.27 | 0000000.0.peg.1163 [g474] | -
isopentadecanoyl-CDPdiacylglycerol-serine O-phosphatidyltransferase | CDP-1,2-diisopentadecanoylglycerol (13-methyl-tetradecanoyl, iso-C15) + L-serine => CMP + proton + Phosphatidylserine (13-methyl-tetradecanoyl, iso-C15) | cytosol | 2.7.8.8 | 0000000.0.peg.1172 [g515] | -
isopentadecanoyl-phosphatidylserine decarboxylase | proton + Phosphatidylserine (13-methyl-tetradecanoyl, iso-C15) => carbon dioxide + Phosphatidylethanolamine (13-methyl-tetradecanoyl, iso-C15) | cytosol | 4.1.1.65 | 0000000.0.peg.1171 [g511] | -
isopentadecanoyl-glycerol-3-phosphate O-acyltransferase | Glycerol 3-phosphate + proton + fa3coa,Iso-C15:0 CoA Isopentadecanoyl-CoA => 1-isopentadecanoyl-sn-glycerol 3-phosphate (13-methyl-tetradecanoyl, iso-C15) + Coenzyme A | cytosol | 2.3.1.15 | 0000000.0.peg.1739 [g262] and 0000000.0.peg.789 [g263] | -
isoheptadecanoyl-1-acylglycerol-3-phosphate O-acyltransferase | 1-isoheptadecanoyl-sn-glycerol 3-phosphate (15-methyl-hexadecanoyl, iso-C17) + fa11coa, Iso-C17:0 CoA Isoheptadecanoyl-CoA => Coenzyme A + 1,2-diisoheptadecanoyl-sn-glycerol 3-phosphate (15-methyl-hexadecanoyl, iso-C17) | cytosol | 2.3.1.51 | 0000000.0.peg.1904 [g36] or 0000000.0.peg.2054 [g37] | -
isoheptadecanoyl-phosphatidate cytidylyltransferase | CTP + proton + 1,2-diisoheptadecanoyl-sn-glycerol 3-phosphate (15-methyl-hexadecanoyl, iso-C17) => CDP-1,2-diisoheptadecanoylglycerol (15-methyl-hexadecanoyl, iso-C17) + Diphosphate | cytosol | 2.7.7.41 | 0000000.0.peg.186 [g188] or 0000000.0.peg.2055 [g189] | -
isoheptadecanoyl-CDPdiacylglycerolsn-glycerol-3-phosphate 3-phosphatidyltransferase | CDP-1,2-diisoheptadecanoylglycerol (15-methyl-hexadecanoyl, iso-C17) + Glycerol 3-phosphate => CMP + proton + Phosphatidylglycerophosphate (15-methyl-hexadecanoyl, iso-C17) | cytosol | 2.7.8.5 | 0000000.0.peg.1930 [g475] or 0000000.0.peg.2052 [g476] | -
isoheptadecanoyl-Phosphatidylglycerophosphate phosphohydrolase | Water + Phosphatidylglycerophosphate (15-methyl-hexadecanoyl, iso-C17) => Phosphatidylglycerol (15-methyl-hexadecanoyl, iso-C17) + hydrogenphosphate | cytosol | 3.1.3.27 | 0000000.0.peg.1163 [g474] | -
isoheptadecanoyl-CDPdiacylglycerol-serine O-phosphatidyltransferase | CDP-1,2-diisoheptadecanoylglycerol (15-methyl-hexadecanoyl, iso-C17) + L-serine => CMP + proton + Phosphatidylserine (15-methyl-hexadecanoyl, iso-C17) | cytosol | 2.7.8.8 | 0000000.0.peg.1172 [g515] | -
isoheptadecanoyl-phosphatidylserine decarboxylase | proton + Phosphatidylserine (15-methyl-hexadecanoyl, iso-C17) => carbon dioxide + Phosphatidylethanolamine (15-methyl-hexadecanoyl, iso-C17) | cytosol | 4.1.1.65 | 0000000.0.peg.1171 [g511] | -
isoheptadecanoyl-glycerol-3-phosphate O-acyltransferase | Glycerol 3-phosphate + fa11coa, Iso-C17:0 CoA Isoheptadecanoyl-CoA => 1-isoheptadecanoyl-sn-glycerol 3-phosphate (15-methyl-hexadecanoyl, iso-C17) + Coenzyme A | cytosol | 2.3.1.15 | 0000000.0.peg.1739 [g262] and 0000000.0.peg.789 [g263] | -
isohexadecanoyl-1-acylglycerol-3-phosphate O-acyltransferase | 1-isohexadecanoyl-sn-glycerol 3-phosphate (14-methyl-pentadecanoyl, iso-C16) + fa6coa,Iso-C16:0 CoA Isohexadecanoyl-CoA => Coenzyme A + proton + 1,2-diisohexadecanoyl-sn-glycerol 3-phosphate (14-methyl-pentadecanoyl, iso-C16) | cytosol | 2.3.1.51 | 0000000.0.peg.1904 [g36] or 0000000.0.peg.2054 [g37] | -
isohexadecanoyl-phosphatidate cytidylyltransferase | CTP + proton + 1,2-diisohexadecanoyl-sn-glycerol 3-phosphate (14-methyl-pentadecanoyl, iso-C16) => CDP-1,2-diisohexadecanoylglycerol (14-methyl-pentadecanoyl, iso-C16) + Diphosphate | cytosol | 2.7.7.41 | 0000000.0.peg.186 [g188] or 0000000.0.peg.2055 [g189] | -
isohexadecanoyl-CDPdiacylglycerolsn-glycerol-3-phosphate 3-phosphatidyltransferase | CDP-1,2-diisohexadecanoylglycerol (14-methyl-pentadecanoyl, iso-C16) + Glycerol 3-phosphate => CMP + proton + Phosphatidylglycerophosphate (14-methylpentadecanoyl, iso-C16) | cytosol | 2.7.8.5 | 0000000.0.peg.1930 [g475] or 0000000.0.peg.2052 [g476] | -
isohexadecanoyl-Phosphatidylglycerophosphate phosphohydrolase | Water + Phosphatidylglycerophosphate (14-methylpentadecanoyl, iso-C16) => Phosphatidylglycerol (14-methylpentadecanoyl, iso-C16) + hydrogenphosphate | cytosol | 3.1.3.27 | 0000000.0.peg.1163 [g474] | -
isohexadecanoyl-CDPdiacylglycerol-serine O-phosphatidyltransferase | CDP-1,2-diisohexadecanoylglycerol (14-methyl-pentadecanoyl, iso-C16) + L-serine => CMP + proton + Phosphatidylserine (14-methyl-pentadecanoyl, iso-C16) | cytosol | 2.7.8.8 | 0000000.0.peg.1172 [g515] | -
isohexadecanoyl-phosphatidylserine decarboxylase | proton + Phosphatidylserine (14-methyl-pentadecanoyl, iso-C16) => carbon dioxide + Phosphatidylethanolamine (14-methyl-pentadecanoyl, iso-C16) | cytosol | 4.1.1.65 | 0000000.0.peg.1171 [g511] | -
isohexadecanoyl-glycerol-3-phosphate O-acyltransferase | Glycerol 3-phosphate + proton + fa6coa,Iso-C16:0 CoA Isohexadecanoyl-CoA => 1-isohexadecanoyl-sn-glycerol 3-phosphate (14-methyl-pentadecanoyl, iso-C16) + Coenzyme A | cytosol | 2.3.1.15 | 0000000.0.peg.1739 [g262] and 0000000.0.peg.789 [g263] | -
anteisopentadecanoyl-1-acylglycerol-3-phosphate O-acyltransferase | 1-anteisopentadecanoyl-sn-glycerol 3-phosphate (12-methyl-tetradecanoyl, anteiso-C15) + fa4coa,Anteiso-C15:0 CoA Anteisopentadecanoyl-CoA => Coenzyme A + proton + 1,2-dianteisopentadecanoyl-sn-glycerol 3-phosphate (12-methyl-tetradecanoyl, anteiso-C15) | cytosol | 2.3.1.51 | 0000000.0.peg.1904 [g36] or 0000000.0.peg.2054 [g37] | -
anteisopentadecanoyl-phosphatidate cytidylyltransferase | CTP + proton + 1,2-dianteisopentadecanoyl-sn-glycerol 3-phosphate (12-methyl-tetradecanoyl, anteiso-C15) => CDP-1,2-dianteisopentadecanoylglycerol (12-methyl-tetradecanoyl, anteiso-C15) + Diphosphate | cytosol | 2.7.7.41 | 0000000.0.peg.186 [g188] or 0000000.0.peg.2055 [g189] | -
anteisopentadecanoyl-CDPdiacylglycerolsn-glycerol-3-phosphate 3-phosphatidyltransferase | CDP-1,2-dianteisopentadecanoylglycerol (12-methyl-tetradecanoyl, anteiso-C15) + Glycerol 3-phosphate => CMP + proton + Phosphatidylglycerophosphate (12-methyl-tetradecanoyl, anteiso-C15) | cytosol | 2.7.8.5 | 0000000.0.peg.1930 [g475] or 0000000.0.peg.2052 [g476] | -
anteisopentadecanoyl-Phosphatidylglycerophosphate phosphohydrolase | Water + Phosphatidylglycerophosphate (12-methyl-tetradecanoyl, anteiso-C15) => Phosphatidylglycerol (12-methyl-tetradecanoyl, anteiso-C15) + hydrogenphosphate | cytosol | 3.1.3.27 | 0000000.0.peg.1163 [g474] | -
anteisopentadecanoyl-CDPdiacylglycerol-serine O-phosphatidyltransferase | CDP-1,2-dianteisopentadecanoylglycerol (12-methyl-tetradecanoyl, anteiso-C15) + L-serine => CMP + proton + Phosphatidylserine (12-methyl-tetradecanoyl, anteiso-C15) | cytosol | 2.7.8.8 | 0000000.0.peg.1172 [g515] | -
anteisopentadecanoyl-phosphatidylserine decarboxylase | proton + Phosphatidylserine (12-methyl-tetradecanoyl, anteiso-C15) => carbon dioxide + Phosphatidylethanolamine (12-methyl-tetradecanoyl, anteiso-C15) | cytosol | 4.1.1.65 | 0000000.0.peg.1171 [g511] | -
anteisopentadecanoyl-glycerol-3-phosphate O-acyltransferase | fa4coa,Anteiso-C15:0 CoA Anteisopentadecanoyl-CoA + Glycerol 3-phosphate + proton => 1-anteisopentadecanoyl-sn-glycerol 3-phosphate (12-methyl-tetradecanoyl, anteiso-C15) + Coenzyme A | cytosol | 2.3.1.15 | 0000000.0.peg.1739 [g262] and 0000000.0.peg.789 [g263] | -
anteisoheptadecanoyl-1-acylglycerol-3-phosphate O-acyltransferase | 1-anteisoheptadecanoyl-sn-glycerol 3-phosphate (14-methyl-hexadecanoyl, anteiso-C17) + fa12coa,Anteiso-C17:0 CoA Anteisoheptadecanoyl-CoA => Coenzyme A + 1,2-dianteisoheptadecanoyl-sn-glycerol 3-phosphate (14-methyl-hexadecanoyl, anteiso-C17) | cytosol | 2.3.1.51 | 0000000.0.peg.1904 [g36] or 0000000.0.peg.2054 [g37] | -
anteisoheptadecanoyl-phosphatidate cytidylyltransferase | CTP + proton + 1,2-dianteisoheptadecanoyl-sn-glycerol 3-phosphate (14-methyl-hexadecanoyl, anteiso-C17) => CDP-1,2-dianteisoheptadecanoylglycerol (14-methyl-hexadecanoyl, anteiso-C17) + Diphosphate | cytosol | 2.7.7.41 | 0000000.0.peg.186 [g188] or 0000000.0.peg.2055 [g189] | -
anteisoheptadecanoyl-CDPdiacylglycerolsn-glycerol-3-phosphate 3-phosphatidyltransferase | CDP-1,2-dianteisoheptadecanoylglycerol (14-methyl-hexadecanoyl, anteiso-C17) + Glycerol 3-phosphate => CMP + proton + Phosphatidylglycerophosphate (14-methyl-hexadecanoyl, anteiso-C17) | cytosol | 2.7.8.5 | 0000000.0.peg.1930 [g475] or 0000000.0.peg.2052 [g476] | -
anteisoheptadecanoyl-Phosphatidylglycerophosphate phosphohydrolase | Water + Phosphatidylglycerophosphate (14-methyl-hexadecanoyl, anteiso-C17) => Phosphatidylglycerol (14-methyl-hexadecanoyl, anteiso-C17) + hydrogenphosphate | cytosol | 3.1.3.27 | 0000000.0.peg.1163 [g474] | -
anteisoheptadecanoyl-CDPdiacylglycerol-serine O-phosphatidyltransferase | CDP-1,2-dianteisoheptadecanoylglycerol (14-methyl-hexadecanoyl, anteiso-C17) + L-serine => CMP + proton + Phosphatidylserine (14-methyl-hexadecanoyl, anteiso-C17) | cytosol | 2.7.8.8 | 0000000.0.peg.1172 [g515] | -
anteisoheptadecanoyl-phosphatidylserine decarboxylase | proton + Phosphatidylserine (14-methyl-hexadecanoyl, anteiso-C17) => carbon dioxide + Phosphatidylethanolamine (14-methyl-hexadecanoyl, anteiso-C17) | cytosol | 4.1.1.65 | 0000000.0.peg.1171 [g511] | -
anteisoheptadecanoyl-glycerol-3-phosphate O-acyltransferase | fa12coa,Anteiso-C17:0 CoA Anteisoheptadecanoyl-CoA + Glycerol 3-phosphate => 1-anteisoheptadecanoyl-sn-glycerol 3-phosphate (14-methyl-hexadecanoyl, anteiso-C17) + Coenzyme A | cytosol | 2.3.1.15 | 0000000.0.peg.1739 [g262] and 0000000.0.peg.789 [g263] | -
diacylglycerol kinase (n-C12:0) | 1,2-Diacyl-sn-glycerol (didodecanoyl, n-C12:0) + ATP => ADP + proton + 1,2-didodecanoyl-sn-glycerol 3-phosphate | cytosol | 2.7.1.107 | 0000000.0.peg.914 [g183] | -
CDP-diacylglycerol synthetase (n-C12:0) | CTP + proton + 1,2-didodecanoyl-sn-glycerol 3-phosphate => CDP-1,2-didodecanoylglycerol + Diphosphate | cytosol | 2.7.7.41 | 0000000.0.peg.186 [g188] or 0000000.0.peg.2055 [g189] | -
Phosphatidylglycerol synthase (n-C12:0) | CDP-1,2-didodecanoylglycerol + Glycerol 3-phosphate => CMP + proton + Phosphatidylglycerophosphate (didodecanoyl, n-C12:0) | cytosol | 2.7.8.5 | 0000000.0.peg.1930 [g475] or 0000000.0.peg.2052 [g476] | -
phosphatidylglycerol phosphate phosphatase (n-C14:0) | Water + Phosphatidylglycerophosphate (didodecanoyl, n-C12:0) => Phosphatidylglycerol (didodecanoyl, n-C12:0) + hydrogenphosphate | cytosol | 3.1.3.27 | 0000000.0.peg.1163 [g474] | -
Phosphatidylserine syntase (n-C12:0) | CDP-1,2-didodecanoylglycerol + L-serine => CMP + proton + phosphatidylserine (didodecanoyl, n-C12:0) | cytosol | 2.7.8.8 | 0000000.0.peg.1172 [g515] | -
Phosphatidylserine decarboxylase (n-C12:0) | proton + phosphatidylserine (didodecanoyl, n-C12:0) => carbon dioxide + phosphatidylethanolamine (didodecanoyl, n-C12:0) | cytosol | 4.1.1.65 | 0000000.0.peg.1171 [g511] | -
diacylglycerol kinase (n-C14:0) | 1,2-Diacyl-sn-glycerol (ditetradecanoyl, n-C14:0) + ATP => ADP + proton + 1,2-ditetradecanoyl-sn-glycerol 3-phosphate | cytosol | 2.7.1.107 | 0000000.0.peg.914 [g183] | -
diacylglycerol kinase (n-C14:1) | 1,2-Diacyl-sn-glycerol (ditetradec-7-enoyl, n-C14:1) + ATP => ADP + proton + 1,2-ditetradec-7-enoyl-sn-glycerol 3-phosphate | cytosol | 2.7.1.107 | 0000000.0.peg.914 [g183] | -
CDP-diacylglycerol synthetase (n-C14:1) | CTP + proton + 1,2-ditetradec-7-enoyl-sn-glycerol 3-phosphate => CDP-1,2-ditetradec-7-enoylglycerol + Diphosphate | cytosol | 2.7.7.41 | 0000000.0.peg.186 [g188] or 0000000.0.peg.2055 [g189] | -
Phosphatidylglycerol synthase (n-C14:1) | CDP-1,2-ditetradec-7-enoylglycerol + Glycerol 3-phosphate => CMP + proton + Phosphatidylglycerophosphate (ditetradec-7-enoyl, n-C14:1) | cytosol | 2.7.8.5 | 0000000.0.peg.1930 [g475] or 0000000.0.peg.2052 [g476] | -
phosphatidylglycerol phosphate phosphatase (n-C14:1) | Water + Phosphatidylglycerophosphate (ditetradec-7-enoyl, n-C14:1) => Phosphatidylglycerol (ditetradec-7-enoyl, n-C14:1) + hydrogenphosphate | cytosol | 3.1.3.27 | 0000000.0.peg.1163 [g474] | -
Phosphatidylserine syntase (n-C14:1) | CDP-1,2-ditetradec-7-enoylglycerol + L-serine => CMP + proton + phosphatidylserine (ditetradec-7-enoyl, n-C14:1) | cytosol | 2.7.8.8 | 0000000.0.peg.1172 [g515] | -
Phosphatidylserine decarboxylase (n-C14:1) | proton + phosphatidylserine (ditetradec-7-enoyl, n-C14:1) => carbon dioxide + phosphatidylethanolamine (ditetradec-7-enoyl, n-C14:1) | cytosol | 4.1.1.65 | 0000000.0.peg.1171 [g511] | -
diacylglycerol kinase (n-C16:0) | 1,2-Diacyl-sn-glycerol (dihexadecanoyl, n-C16:0) + ATP => ADP + proton + 1,2-dihexadecanoyl-sn-glycerol 3-phosphate | cytosol | 2.7.1.107 | 0000000.0.peg.914 [g183] | -
diacylglycerol kinase (n-C16:1) | 1,2-Diacyl-sn-glycerol (dihexadec-9-enoyl, n-C16:1) + ATP => ADP + proton + 1,2-dihexadec-9-enoyl-sn-glycerol 3-phosphate | cytosol | 2.7.1.107 | 0000000.0.peg.914 [g183] | -
CDP-diacylglycerol synthetase (n-C16:1) | CTP + proton + 1,2-dihexadec-9-enoyl-sn-glycerol 3-phosphate => CDP-1,2-dihexadec-9-enoylglycerol + Diphosphate | cytosol | 2.7.7.41 | 0000000.0.peg.186 [g188] or 0000000.0.peg.2055 [g189] | -
Phosphatidylglycerol synthase (n-C16:1) | CDP-1,2-dihexadec-9-enoylglycerol + Glycerol 3-phosphate => CMP + proton + Phosphatidylglycerophosphate (dihexadec-9-enoyl, n-C16:1) | cytosol | 2.7.8.5 | 0000000.0.peg.1930 [g475] or 0000000.0.peg.2052 [g476] | -
phosphatidylglycerol phosphate phosphatase (n-C16:1) | Water + Phosphatidylglycerophosphate (dihexadec-9-enoyl, n-C16:1) => Phosphatidylglycerol (dihexadec-9-enoyl, n-C16:1) + hydrogenphosphate | cytosol | 3.1.3.27 | 0000000.0.peg.1163 [g474] | -
Phosphatidylserine syntase (n-C16:1) | CDP-1,2-dihexadec-9-enoylglycerol + L-serine => CMP + proton + phosphatidylserine (dihexadec-9-enoyl, n-C16:1) | cytosol | 2.7.8.8 | 0000000.0.peg.1172 [g515] | -
Phosphatidylserine decarboxylase (n-C16:1) | proton + phosphatidylserine (dihexadec-9-enoyl, n-C16:1) => carbon dioxide + phosphatidylethanolamine (dihexadec-9enoyl, n-C16:1) | cytosol | 4.1.1.65 | 0000000.0.peg.1171 [g511] | -
diacylglycerol kinase (n-C18:0) | 1,2-Diacyl-sn-glycerol (dioctadecanoyl, n-C18:0) + ATP => ADP + proton + 1,2-dioctadecanoyl-sn-glycerol 3-phosphate | cytosol | 2.7.1.107 | 0000000.0.peg.914 [g183] | -
diacylglycerol kinase (n-C18:1) | 1,2-Diacyl-sn-glycerol (dioctadec-11-enoyl, n-C18:1) + ATP => ADP + proton + 1,2-dioctadec-11-enoyl-sn-glycerol 3-phosphate | cytosol | 2.7.1.107 | 0000000.0.peg.914 [g183] | -
CDP-diacylglycerol synthetase (n-C18:1) | CTP + proton + 1,2-dioctadec-11-enoyl-sn-glycerol 3-phosphate => CDP-1,2-dioctadec-11-enoylglycerol + Diphosphate | cytosol | 2.7.7.41 | 0000000.0.peg.186 [g188] or 0000000.0.peg.2055 [g189] | -
Phosphatidylglycerol synthase (n-C18:1) | CDP-1,2-dioctadec-11-enoylglycerol + Glycerol 3-phosphate => CMP + proton + Phosphatidylglycerophosphate (dioctadec-11-enoyl, n-C18:1) | cytosol | 2.7.8.5 | 0000000.0.peg.1930 [g475] or 0000000.0.peg.2052 [g476] | -
phosphatidylglycerol phosphate phosphatase (n-C18:1) | Water + Phosphatidylglycerophosphate (dioctadec-11-enoyl, n-C18:1) => Phosphatidylglycerol (dioctadec-11-enoyl, n-C18:1) + hydrogenphosphate | cytosol | 3.1.3.27 | 0000000.0.peg.1163 [g474] | -
Phosphatidylserine syntase (n-C18:1) | CDP-1,2-dioctadec-11-enoylglycerol + L-serine => CMP + proton + phosphatidylserine (dioctadec-11-enoyl, n-C18:1) | cytosol | 2.7.8.8 | 0000000.0.peg.1172 [g515] | -
Phosphatidylserine decarboxylase (n-C18:1) | proton + phosphatidylserine (dioctadec-11-enoyl, n-C18:1) => carbon dioxide + phosphatidylethanolamine (dioctadec-11-enoyl, n-C18:1) | cytosol | 4.1.1.65 | 0000000.0.peg.1171 [g511] | -
glycerol-3-phosphate acyltransferase (C12:0) | Dodecanoyl-ACP (n-C12:0ACP) + Glycerol 3-phosphate => 1-acyl-sn-glycerol 3-phosphate(2-) + acyl carrier protein | cytosol | 2.3.1.15 | 0000000.0.peg.1739 [g262] and 0000000.0.peg.789 [g263] | -
1-tetradecanoyl-sn-glycerol 3-phosphate O-acyltransferase (n-C12:0) | 1-acyl-sn-glycerol 3-phosphate(2-) + Dodecanoyl-ACP (n-C12:0ACP) => acyl carrier protein + 1,2-didodecanoyl-sn-glycerol 3-phosphate | cytosol | 2.3.1.51 | 0000000.0.peg.1904 [g36] or 0000000.0.peg.2054 [g37] | -
glycerol-3-phosphate acyltransferase (C14:0) | Glycerol 3-phosphate + Myristoyl-ACP (n-C14:0ACP) => 1-tetradecanoyl-sn-glycerol 3-phosphate + acyl carrier protein | cytosol | 2.3.1.15 | 0000000.0.peg.1739 [g262] and 0000000.0.peg.789 [g263] | -
1-tetradecanoyl-sn-glycerol 3-phosphate O-acyltransferase (n-C14:0) | 1-tetradecanoyl-sn-glycerol 3-phosphate + Myristoyl-ACP (n-C14:0ACP) => acyl carrier protein + 1,2-ditetradecanoyl-sn-glycerol 3-phosphate | cytosol | 2.3.1.51 | 0000000.0.peg.1904 [g36] or 0000000.0.peg.2054 [g37] | -
glycerol-3-phosphate acyltransferase (C14:1) | Glycerol 3-phosphate + cis-tetradec-7-enoyl-[acyl-carrier protein] (n-C14:1) => 1-tetradec-7-enoyl-sn-glycerol 3-phosphate + acyl carrier protein | cytosol | 2.3.1.15 | 0000000.0.peg.1739 [g262] and 0000000.0.peg.789 [g263] | -
1-tetradec-7-enoyl-sn-glycerol 3-phosphate O-acyltransferase (n-C14:1) | 1-tetradec-7-enoyl-sn-glycerol 3-phosphate + cis-tetradec-7-enoyl-[acyl-carrier protein] (n-C14:1) => acyl carrier protein + 1,2-ditetradec-7-enoyl-sn-glycerol 3-phosphate | cytosol | 2.3.1.51 | 0000000.0.peg.1904 [g36] or 0000000.0.peg.2054 [g37] | -
glycerol-3-phosphate acyltransferase (C16:0) | Glycerol 3-phosphate + Palmitoyl-ACP (n-C16:0ACP) => 1-hexadecanoyl-sn-glycerol 3-phosphate + acyl carrier protein | cytosol | 2.3.1.15 | 0000000.0.peg.1739 [g262] and 0000000.0.peg.789 [g263] | -
1-hexadecanoyl-sn-glycerol 3-phosphate O-acyltransferase (n-C16:0) | 1-hexadecanoyl-sn-glycerol 3-phosphate + Palmitoyl-ACP (n-C16:0ACP) => acyl carrier protein + 1,2-dihexadecanoyl-sn-glycerol 3-phosphate | cytosol | 2.3.1.51 | 0000000.0.peg.1904 [g36] or 0000000.0.peg.2054 [g37] | -
glycerol-3-phosphate acyltransferase (C16:1) | Glycerol 3-phosphate + cis-hexadec-9-enoyl-[acyl-carrier protein] (n-C16:1) => 1-hexadec-9-enoyl-sn-glycerol 3-phosphate + acyl carrier protein | cytosol | 2.3.1.15 | 0000000.0.peg.1739 [g262] and 0000000.0.peg.789 [g263] | -
1-hexadec-7-enoyl-sn-glycerol 3-phosphate O-acyltransferase (n-C16:1) | 1-hexadec-9-enoyl-sn-glycerol 3-phosphate + cis-hexadec-9-enoyl-[acyl-carrier protein] (n-C16:1) => acyl carrier protein + 1,2-dihexadec-9-enoyl-sn-glycerol 3-phosphate | cytosol | 2.3.1.51 | 0000000.0.peg.1904 [g36] or 0000000.0.peg.2054 [g37] | -
glycerol-3-phosphate acyltransferase (C18:0) | Glycerol 3-phosphate + Octadecanoyl-ACP (n-C18:0ACP) => 1-octadecanoyl-sn-glycerol 3-phosphate + acyl carrier protein | cytosol | 2.3.1.15 | 0000000.0.peg.1739 [g262] and 0000000.0.peg.789 [g263] | -
1-octadecanoyl-sn-glycerol 3-phosphate O-acyltransferase (n-C18:0) | 1-octadecanoyl-sn-glycerol 3-phosphate + Octadecanoyl-ACP (n-C18:0ACP) => acyl carrier protein + 1,2-dioctadecanoyl-sn-glycerol 3-phosphate | cytosol | 2.3.1.51 | 0000000.0.peg.1904 [g36] or 0000000.0.peg.2054 [g37] | -
glycerol-3-phosphate acyltransferase (C18:1) | Glycerol 3-phosphate + cis-octadec-11-enoyl-[acyl-carrier protein] (n-C18:1) => 1-octadec-11-enoyl-sn-glycerol 3-phosphate + acyl carrier protein | cytosol | 2.3.1.15 | 0000000.0.peg.1739 [g262] and 0000000.0.peg.789 [g263] | -
1-octadec-7-enoyl-sn-glycerol 3-phosphate O-acyltransferase (n-C18:1) | 1-octadec-11-enoyl-sn-glycerol 3-phosphate + cis-octadec-11-enoyl-[acyl-carrier protein] (n-C18:1) => acyl carrier protein + 1,2-dioctadec-11-enoyl-sn-glycerol 3-phosphate | cytosol | 2.3.1.51 | 0000000.0.peg.1904 [g36] or 0000000.0.peg.2054 [g37] | -
glycerol-3-phosphate dehydrogenase (NAD) | Glycerol 3-phosphate + Nicotinamide adenine dinucleotide <=> Dihydroxyacetone phosphate + proton + Nicotinamide adenine dinucleotide - reduced | cytosol | 1.1.1.94 | 0000000.0.peg.143 [g264] | -
glycerol 3 phosphate dehydrogenase FAD irreversible | Flavin adenine dinucleotide oxidized + Glycerol 3-phosphate => Dihydroxyacetone phosphate + Flavin adenine dinucleotide reduced | cytosol | - | 0000000.0.peg.1602 [g265] | -
anteisoheptadecanoyl-Diacylglycerol kinase | 1,2-Dianteisoheptadecanoyl-sn-glycerol + ATP => ADP + proton + 1,2-dianteisoheptadecanoyl-sn-glycerol 3-phosphate (14-methyl-hexadecanoyl, anteiso-C17) | cytosol | 2.7.1.107 | 0000000.0.peg.914 [g183] | -
anteisopentadecanoyl-Diacylglycerol kinase | 1,2-Dianteisopentadecanoyl-sn-glycerol + ATP => ADP + proton + 1,2-dianteisopentadecanoyl-sn-glycerol 3-phosphate (12-methyl-tetradecanoyl, anteiso-C15) | cytosol | 2.7.1.107 | 0000000.0.peg.914 [g183] | -
isoheptadecanoyl-Diacylglycerol kinase | 1,2-Diisoheptadecanoyl-sn-glycerol + ATP => ADP + proton + 1,2-diisoheptadecanoyl-sn-glycerol 3-phosphate (15-methyl-hexadecanoyl, iso-C17) | cytosol | 2.7.1.107 | 0000000.0.peg.914 [g183] | -
isohexadecanoyl-Diacylglycerol kinase | 1,2-Diisohexadecanoyl-sn-glycerol + ATP => ADP + proton + 1,2-diisohexadecanoyl-sn-glycerol 3-phosphate (14-methyl-pentadecanoyl, iso-C16) | cytosol | 2.7.1.107 | 0000000.0.peg.914 [g183] | -
isopentadecanoyl-Diacylglycerol kinase | 1,2-Diisopentadecanoyl-sn-glycerol + ATP => ADP + proton + 1,2-diisopentadecanoyl-sn-glycerol 3-phosphate (13-methyl-tetradecanoyl, iso-C15) | cytosol | 2.7.1.107 | 0000000.0.peg.914 [g183] | -
isotetradecanoyl-Diacylglycerol kinase | 1,2-Diisotetradecanoyl-sn-glycerol + ATP => ADP + proton + 1,2-diisotetradecanoyl-sn-glycerol 3-phosphate (12-methyl-tridecanoyl, iso-C14) | cytosol | 2.7.1.107 | 0000000.0.peg.914 [g183] | -
Sulfite reductase | 5 proton + 3 Nicotinamide adenine dinucleotide - reduced + Sulfite => 3 Water + Hydrogen sulfide + 3 Nicotinamide adenine dinucleotide | cytosol | 1.8.99.1 | - | -

Subsystem: Glycerophospholipid metabolism